AGORA2 Pseudomonas stutzeri A1501: Glycolysis/gluconeogenesis
Organism: Pseudomonas stutzeri A1501
27 reactions and 37 genes.
Reactions are grouped by the subsystem they have in other AGORA2 strains.

reaction | equation | compartment | EC | gene rule | PMID
alcohol dehydrogenase (ethanol) | Ethanol + NAD+ ⇌ Acetaldehyde + H+ + NADH | cytoplasm | 1.1.1.1, 1.1.1.71 | PST_RS14390 or PST_RS04505 or PST_RS02545 or PST_RS01635 or PST_RS10520 or PST_RS15130 or PST_RS20680 | -
Aldehyde Dehydrogenase (Acetaldehyde, NAD) | Acetaldehyde + H2O + NAD+ → Acetate + 2 H+ + NADH | cytoplasm | 1.2.1.3, 1.2.1.5 | PST_RS10485 or PST_RS19905 or PST_RS00240 or PST_RS18325 | -
Acetyl Coenzyme A Synthetase | Acetate + ATP + CoA → Acetyl-CoA + AMP + Diphosphate | cytoplasm | 6.2.1.1 | PST_RS08720 | -
pyruvate dehydrogenase (dihydrolipoamide) reversible | S-Acetyldihydrolipoamide + CoA ⇌ Acetyl-CoA + dihydrolipoamide | cytoplasm | 2.3.1.12 | PST_RS19185 | -
pyruvate dehydrogenase (dihydrolipoamide dehydrogenase) | dihydrolipoamide + NAD+ → H+ + lipoamide + NADH | cytoplasm | 1.8.1.4 | PST_RS09505 | -
aldehyde dehydrogenase D glyceraldehyde NAD | D-Glyceraldehyde + H2O + NAD+ → D-glycerate + 2 H+ + NADH | cytoplasm | - | PST_RS00240 or PST_RS19905 or PST_RS18325 or PST_RS10485 | -
Enolase | D-Glycerate 2-phosphate ⇌ H2O + Phosphoenolpyruvate | cytoplasm | 4.2.1.11 | 379731.5.1559_3.peg | -
Pyruvate Kinase | ADP + H+ + Phosphoenolpyruvate → ATP + Pyruvate | cytoplasm | 2.7.1.40 | 379731.5.1149_36.peg or 379731.5.3130_36.peg | -
L-Lactate Dehydrogenase | L-lactate + NAD+ ⇌ H+ + NADH + Pyruvate | cytoplasm | 1.1.1.27 | - | -
phosphoenolpyruvate synthase | ATP + H2O + Pyruvate → AMP + 2 H+ + Phosphoenolpyruvate + phosphate | cytoplasm | 2.7.9.2 | PST_RS10330 | -
fructose-1-phosphate kinase | ATP + D-Fructose 1-phosphate → ADP + D-Fructose 1,6-bisphosphate + H+ | cytoplasm | 2.7.1.56 | (PST_RS12090 or PST_RS05055) and unknown gene | -
Fructose-Bisphosphate Aldolase | D-Fructose 1,6-bisphosphate ⇌ Dihydroxyacetone phosphate + Glyceraldehyde 3-phosphate | cytoplasm | 4.1.2.13 | 379731.5.3896_5.peg | -
Triose-Phosphate Isomerase | Dihydroxyacetone phosphate ⇌ Glyceraldehyde 3-phosphate | cytoplasm | 5.3.1.1 | 379731.5.3329_45.peg | -
Glyceraldehyde-3-Phosphate Dehydrogenase | Glyceraldehyde 3-phosphate + NAD+ + phosphate ⇌ 3-Phospho-D-glyceroyl phosphate + H+ + NADH | cytoplasm | 1.2.1.12, 1.2.1.59 | 379731.5.2112_11.peg or 379731.5.3472_13.peg or 379731.5.506_11.peg | -
D-Glyceraldehyde-3-phosphate:NADP+ oxidoreductase(phosphorylating) | Glyceraldehyde 3-phosphate + NADP+ + phosphate ⇌ 3-Phospho-D-glyceroyl phosphate + H+ + NADPH | cytoplasm | 1.2.1.13, 1.2.1.59 | 379731.5.2659_15.peg or 379731.5.3472_13.peg | -
Phosphoglycerate Kinase | 3-Phospho-D-glycerate + ATP ⇌ 3-Phospho-D-glyceroyl phosphate + ADP | cytoplasm | 2.7.2.3 | 379731.5.3899_30.peg | -
Fructose-Bisphosphatase | D-Fructose 1,6-bisphosphate + H2O → D-Fructose 6-phosphate + phosphate | cytoplasm | 3.1.3.11 | 379731.5.336_8.peg | -
beta-D-Glucose 6-phosphate ketol-isomerase | beta-D-glucose 6-phosphate ⇌ D-Fructose 6-phosphate | cytoplasm | 5.3.1.9 | PST_RS16565 | -
Phosphofructokinase | ATP + D-Fructose 6-phosphate → ADP + D-Fructose 1,6-bisphosphate + H+ | cytoplasm | 2.7.1.11 | - | -
Glucose-6-Phosphate Isomerase | D-Glucose 6-phosphate ⇌ D-Fructose 6-phosphate | cytoplasm | 5.3.1.9 | 379731.5.3314_27.peg | -
aldose 1-epimerase (glucose), reversible | beta D-glucose ⇌ D-glucose | cytoplasm | 5.1.3.3 | PST_RS20450 | -
Hexokinase (D-Glucose:ATP) | ATP + D-glucose → ADP + D-Glucose 6-phosphate + H+ | cytoplasm | 2.7.1.1, 2.7.1.2 | PST_RS17435 or PST_RS12280 | -
alpha-D-Glucose 6-phosphate ketol-isomerase | D-Glucose 6-phosphate ⇌ beta-D-glucose 6-phosphate | cytoplasm | 5.3.1.9 | PST_RS16565 | -
Phosphoglucomutase | D-Glucose 1-phosphate ⇌ D-Glucose 6-phosphate | cytoplasm | 5.4.2.2, 5.4.2.5, 5.4.2.8 | PST_RS20675 or PST_RS02425 | -
ATPD-glucose 6-phosphotransferase | ATP + beta D-glucose → ADP + beta-D-glucose 6-phosphate + H+ | cytoplasm | 2.7.1.1 | PST_RS12280 or PST_RS17435 | -
Phosphofructokinase | ATP + D-Tagatose 6-phosphate → ADP + H+ + D-Tagatose 1,6-biphosphate | cytoplasm | 2.7.1.11 | unknown gene and (PST_RS05055 or PST_RS12090) | -
Phosphoglycerate Mutase | D-Glycerate 2-phosphate ⇌ 3-Phospho-D-glycerate | cytoplasm | 5.4.2.1, 5.4.2.11, 5.4.2.12 | 379731.5.313_33.peg or 379731.5.4066_34.peg | -

Genes: PST_RS08720, PST_RS14390, PST_RS04505, PST_RS02545, PST_RS01635, PST_RS10520, PST_RS15130, PST_RS20680, PST_RS10485, PST_RS19905, PST_RS00240, PST_RS18325, 379731.5.1559_3.peg, 379731.5.3896_5.peg, 379731.5.336_8.peg, PST_RS12090, PST_RS05055, PST_RS16565, PST_RS20450, 379731.5.2112_11.peg, 379731.5.3472_13.peg, 379731.5.506_11.peg, 379731.5.2659_15.peg, PST_RS17435, PST_RS12280, PST_RS19185, PST_RS09505, 379731.5.3314_27.peg, 379731.5.3899_30.peg, 379731.5.313_33.peg, 379731.5.4066_34.peg, PST_RS20675, PST_RS02425, PST_RS10330, 379731.5.1149_36.peg, 379731.5.3130_36.peg, 379731.5.3329_45.peg